Cardiolipin Biosynthesis CL(11:0/14:0/15:0/i-21:0) (SMP0183982)

Organism: Homo sapiens
Category: Metabolite Pathway / Metabolic

Description
Cardiolipin (CL) is an important component of the inner mitochondrial membrane where it constitutes about 20% of the total lipid composition. It is essential for the optimal function of numerous enzymes that are involved in mitochondrial energy metabolism (Wikipedia). Cardiolipin biosynthesis occurs mainly in the mitochondria, but there also exists an alternative synthesis route for CDP-diacylglycerol that takes place in the endoplasmic reticulum. This second route may supplement this pathway. All membrane-localized enzymes are coloured dark green in the image. First, dihydroxyacetone phosphate (or glycerone phosphate) from glycolysis is used by the cytosolic enzyme glycerol-3-phosphate dehydrogenase [NAD(+)] to synthesize sn-glycerol 3-phosphate. Second, the mitochondrial outer membrane enzyme glycerol-3-phosphate acyltransferase esterifies an acyl-group to the sn-1 position of sn-glycerol 3-phosphate to form 1-acyl-sn-glycerol 3-phosphate (lysophosphatidic acid or LPA). Third, the enzyme 1-acyl-sn-glycerol-3-phosphate acyltransferase converts LPA into phosphatidic acid (PA or 1,2-diacyl-sn-glycerol 3-phosphate) by esterifying an acyl-group to the sn-2 position of the glycerol backbone. PA is then transferred to the inner mitochondrial membrane to continue cardiolipin synthesis. Fourth, magnesium-dependent phosphatidate cytidylyltransferase catalyzes the conversion of PA into CDP-diacylglycerol. Fifth, CDP-diacylglycerol--glycerol-3-phosphate 3-phosphatidyltransferase synthesizes phosphatidylglycerophosphate (PGP). Sixth, phosphatidylglycerophosphatase and protein-tyrosine phosphatase dephosphorylates PGP to form phosphatidylglycerol (PG). Last, cardiolipin synthase catalyzes the synthesis of cardiolipin by transferring a phosphatidyl group from a second CDP-diacylglycerol to PG. It requires a divalent metal cation cofactor.

Proteins
Glycerol-3-phosphate dehydrogenase [NAD(+)], cytoplasmic (GPD1, P21695); 1-Acyl-sn-glycerol-3-phosphate acyltransferase epsilon (AGPAT5, Q9NUQ2); Phosphatidate cytidylyltransferase 2 (CDS2, O95674); CDP-diacylglycerol--glycerol-3-phosphate 3-phosphatidyltransferase, mitochondrial (PGS1, Q32NB8); Phosphatidylglycerophosphatase and protein-tyrosine phosphatase 1 (PTPMT1, Q8WUK0); Cardiolipin synthase (CRLS1, Q9UJA2); Glycerol-3-phosphate acyltransferase

Genes in the diagram
GPAM

Metabolites
Coenzyme A; Cytidine monophosphate; Cytidine triphosphate; Dihydroxyacetone phosphate; Glycerol 3-phosphate; Hydrogen Ion; NAD; NADH; PG(16:0/16:0); Phosphate; Pyrophosphate; Tetradecanoyl-CoA ; Undecanoyl-CoA; Water

Reactions among these elements
1. Dihydroxyacetone phosphate + NADH => Glycerol 3-phosphate + NAD; catalysed by Glycerol-3-phosphate dehydrogenase [NAD(+)], cytoplasmic (GPD1)

References
PMID 16678169, PMID 21173190, PMID 22409430, PMID 16460752, PMID 24549054, PMID 7772607, PMID 14702039, PMID 17974005